Folate biosynthesis in Treponema pallidum subsp. pallidum (strain SS14)
Subsystem of Path2Models BMID000000141311, a genome-scale metabolic model of Treponema pallidum subsp. pallidum (strain SS14). It holds 3 reactions and 1 gene.
The model assigns no subsystems; reactions are grouped by the KEGG pathway of their KEGG reaction, so a group may be only a fragment of its pathway. Arrows are two-way because the pipeline did not curate directions.

1. 7,8-dihydropteroate:L-glutamate ligase (ADP-forming), EC 6.3.2.12, 6.3.2.17
   H(+) + dihydrofolate(2-) + ADP + phosphate ⇌ ATP + L-glutamate + 7,8-dihydropteroate  (intracellular)
   Genes: TPASS_0340

2. Tetrahydrofolyl-[Glu](n):L-glutamate gamma-ligase (ADP-forming), EC 6.3.2.17
   Tetrahydrofolyl-[Glu](n) + ATP + L-glutamate ⇌ Tetrahydrofolyl-[Glu](n) + ADP + phosphate  (intracellular)
   Genes: TPASS_0340

3. Tetrahydrofolate:L-glutamate gamma-ligase (ADP-forming), EC 6.3.2.17
   ATP + (6S)-5,6,7,8-tetrahydrofolate + L-glutamate ⇌ a tetrahydrofolate-glutamate + ADP + phosphate  (intracellular)
   Genes: TPASS_0340